# Sphingolipid metabolism - Bacillus spizizenii TU-B-10
KEGG pathway bst00600
Organism: Bacillus spizizenii TU-B-10 (Prokaryotes > Bacteria > Bacilli > Bacillus)
The steps and any description are KEGG's general ones. This genome's genes are matched to them by orthology.
Class: Metabolism > Lipid metabolism

[Reactions]
  Digalactosylceramide => Galactosylceramide. Digalactosylceramide + H2O <=> Galactosylceramide + D-Galactose (R04019, EC 3.2.1.22). Catalysed by alpha-galactosidase: GYO_3279.
  Lactosylceramide => Glucosylceramide. Lactosylceramide + H2O <=> Glucosylceramide + D-Galactose (R03355, EC 3.2.1.23). Catalysed by beta-galactosidase: GYO_0968.
  alpha-D-Galactosyl-(1->4)-beta-D-galactosyl-(1->4)-beta-D-glucosyl-(1<->1)-ceramide => Lactosylceramide. alpha-D-Galactosyl-(1->4)-beta-D-galactosyl-(1->4)-beta-D-glucosyl-(1<->1)-ceramide + H2O <=> D-Galactose + Lactosylceramide (R03618, EC 3.2.1.22). Catalysed by alpha-galactosidase: GYO_3279.
